C5-Branched dibasic acid metabolism - Campylobacter coli 76339
KEGG pathway ccol00660
Organism: Campylobacter coli 76339 (Prokaryotes > Bacteria > Campylobacterota > Campylobacter)
Derived from the reference map by orthology, which does not show that the pathway is active here.
Class: Metabolism > Carbohydrate metabolism

## Isoleucine biosynthesis, pyruvate => 2-oxobutanoate (module M00535, partly present)
1) Pyruvate => (R)-2-Methylmalate. Reaction R07399. No gene is listed for this step.
2) (R)-2-Methylmalate <=> 2-Methylmaleate. (R)-2-Methylmalate <=> 2-Methylmaleate + H2O (R03896, EC 4.2.1.35). Catalysed by 3-isopropylmalate/(R)-2-methylmalate dehydratase large subunit: BN865_03650c; 3-isopropylmalate/(R)-2-methylmalate dehydratase small subunit: BN865_03640c.
3) 2-Methylmaleate <=> D-erythro-3-Methylmalate. 2-Methylmaleate + H2O <=> D-erythro-3-Methylmalate (R03898, EC 4.2.1.35). Catalysed by 3-isopropylmalate/(R)-2-methylmalate dehydratase large subunit: BN865_03650c; 3-isopropylmalate/(R)-2-methylmalate dehydratase small subunit: BN865_03640c.
4) D-erythro-3-Methylmalate <=> 2-Oxobutanoate. 2-Oxobutanoate + CO2 + NADH + H+ <=> D-erythro-3-Methylmalate + NAD+ (R00994, EC 1.1.1.85). Catalysed by 3-isopropylmalate dehydrogenase: BN865_03660c.

## Further reactions
* Pyruvate => (S)-2-Acetolactate. (S)-2-Acetolactate + CO2 <=> 2 Pyruvate (R00226, EC 2.2.1.6). Catalysed by acetolactate synthase I/II/III large subunit: BN865_08490; acetolactate synthase I/III small subunit: BN865_08500.
* Itaconate <=> Itaconyl-CoA. ATP + Itaconate + CoA <=> ADP + Orthophosphate + Itaconyl-CoA (R02404, EC 6.2.1.5). Catalysed by succinyl-CoA synthetase alpha subunit: BN865_15530c; succinyl-CoA synthetase beta subunit: BN865_15540c.
